Cell wall biosynthesis in Ruminococcaceae bacterium D16
Subsystem of AGORA 1.03 Ruminococcaceae bacterium D16, a genome-scale metabolic model of Ruminococcaceae bacterium D16. It holds 31 reactions and 18 genes.

- Acetyl-CoA + D-Glucosamine 1-phosphate => N-Acetyl-D-glucosamine 1-phosphate + CoA + H+ in the cytosol. glucosamine-1-phosphate N-acetyltransferase (EC 2.3.1.157, 2.3.1.4), encoded by 552398.3.peg.2099.
- ATP + Ammonium + Undecaprenyl-diphospho-N-acetylmuramoyl-(N-acetylglucosamine)-L-alanyl-D-glutamyl-L-lysyl-D-alanyl-D-alanine => ADP + H+ + phosphate + Undecaprenyl-diphospho-N-acetylmuramoyl-(N-acetylglucosamine)-L-alanyl-D-glutaminyl-L-lysyl-D-alanyl-D-alanine in the cytosol. glutamine synthetase (uaaAgld) (EC 6.3.1.2), encoded by 552398.3.peg.469.
- Glycerol 3-phosphate + fa6coa,Iso-C16:0 CoA Isohexadecanoyl-CoA <=> 1-hexadecanoyl-sn-glycerol 3-phosphate + CoA in the cytosol. Hexadecanoyl(palmitoyl)-glycerol-3-phosphate O-acyltransferase, encoded by 552398.3.peg.1210 and 552398.3.peg.453.
- D-Glucosamine 1-phosphate <=> D-Glucosamine 6-phosphate in the cytosol. phosphoglucosamine mutase (EC 5.4.2.10), encoded by 552398.3.peg.2098 or 552398.3.peg.2275.
- Glycerol 3-phosphate + Stearoyl-CoA (n-C18:0CoA) => 1-octadecanoyl-sn-glycerol 3-phosphate + CoA in the cytosol. Stearoyl-glycerol-3-phosphate O-acyltransferase, encoded by 552398.3.peg.1210 and 552398.3.peg.453.
- Glycerol 3-phosphate + Tetradecanoyl-CoA (n-C14:0CoA) <=> 1-tetradecanoyl-sn-glycerol 3-phosphate + CoA in the cytosol. Tetradecanoyl-CoA(myristoyl)-glycerol-3-phosphate O-acyltransferase, encoded by 552398.3.peg.1210 and 552398.3.peg.453.
- Myristoyllipoteichoic acid (n=24), linked, unsubstituted + 24 UDP-N-acetyl-alpha-D-glucosamine(2-) <=> 24 H+ + Myristoyllipoteichoic acid (n=24), linked, N-acetyl-D-glucosamine + 24 UDP in the cytosol. myristoyl-lipoteichoic acid synthesis (n=24), linked, N-acetylglucosamine substituted, encoded by 552398.3.peg.1107.
- Palmitoyllipoteichoic acid (n=24), linked, unsubstituted + 24 UDP-N-acetyl-alpha-D-glucosamine(2-) <=> 24 H+ + Palmitoyllipoteichoic acid (n=24), linked, N-acetyl-D-glucosamine + 24 UDP in the cytosol. palmitoyl-lipoteichoic acid synthesis (n=24), linked, N-acetylglucosamine substituted, encoded by 552398.3.peg.1107.
- Stearoyllipoteichoic acid (n=24), linked, unsubstituted + 24 UDP-N-acetyl-alpha-D-glucosamine(2-) <=> 24 H+ + Stearoyllipoteichoic acid (n=24), linked, N-acetyl-D-glucosamine + 24 UDP in the cytosol. stearoyl-lipoteichoic acid synthesis (n=24), linked, N-acetylglucosamine substituted, encoded by 552398.3.peg.1107.
- Anteisopentadecanoyllipoteichoic acid (n=24), linked, unsubstituted + 24 UDP-N-acetyl-alpha-D-glucosamine(2-) <=> Anteisopentadecanoyllipoteichoic acid (n=24), linked, N-acetyl-D-glucosamine + 24 H+ + 24 UDP in the cytosol. anteisopentadecanoyl-lipoteichoic acid synthesis (n=24), linked, N-acetylglucosamine substituted, encoded by 552398.3.peg.1107.
- Anteisoheptadecanoyllipoteichoic acid (n=24), linked, unsubstituted + 24 UDP-N-acetyl-alpha-D-glucosamine(2-) <=> Anteisoheptadecanoyllipoteichoic acid (n=24), linked, N-acetyl-D-glucosamine + 24 H+ + 24 UDP in the cytosol. anteisoheptadecanoyl-lipoteichoic acid synthesis (n=24), linked, N-acetylglucosamine substituted, encoded by 552398.3.peg.1107.
- Isotetradecanoyllipoteichoic acid (n=24), linked, unsubstituted + 24 UDP-N-acetyl-alpha-D-glucosamine(2-) <=> 24 H+ + Isotetradecanoyllipoteichoic acid (n=24), linked, N-acetyl-D-glucosamine + 24 UDP in the cytosol. isotetradecanoyl-lipoteichoic acid synthesis (n=24), linked, N-acetylglucosamine substituted, encoded by 552398.3.peg.1107.
- Isopentadecanoyllipoteichoic acid (n=24), linked, unsubstituted + 24 UDP-N-acetyl-alpha-D-glucosamine(2-) <=> 24 H+ + Isopentadecanoyllipoteichoic acid (n=24), linked, N-acetyl-D-glucosamine + 24 UDP in the cytosol. isopentadecanoyl-lipoteichoic acid synthesis (n=24), linked, N-acetylglucosamine substituted, encoded by 552398.3.peg.1107.
- Isohexadecanoyllipoteichoic acid (n=24), linked, unsubstituted + 24 UDP-N-acetyl-alpha-D-glucosamine(2-) <=> 24 H+ + Isohexadecanoyllipoteichoic acid (n=24), linked, N-acetyl-D-glucosamine + 24 UDP in the cytosol. isohexadecanoyl-lipoteichoic acid synthesis (n=24), linked, N-acetylglucosamine substituted, encoded by 552398.3.peg.1107.
- Isoheptadecanoyllipoteichoic acid (n=24), linked, unsubstituted + 24 UDP-N-acetyl-alpha-D-glucosamine(2-) <=> 24 H+ + Isoheptadecanoyllipoteichoic acid (n=24), linked, N-acetyl-D-glucosamine + 24 UDP in the cytosol. isoheptadecanoyl-lipoteichoic acid synthesis (n=24), linked, N-acetylglucosamine substituted, encoded by 552398.3.peg.1107.
- H+ + NADPH + UDP-N-acetyl-3-O-(1-carboxyvinyl)-D-glucosamine => NADP+ + UDP-N-acetylmuramate in the cytosol. UDP-N-acetylenolpyruvoylglucosamine reductase (EC 1.3.1.98), encoded by 552398.3.peg.1201.
- L-alanine + ATP + UDP-N-acetylmuramate => ADP + H+ + phosphate + UDP-N-acetylmuramoyl-L-alanine in the cytosol. UDP-N-acetylmuramoyl-L-alanine synthetase (EC 6.3.2.8), encoded by 552398.3.peg.428.
- ATP + D-Glutamate + UDP-N-acetylmuramoyl-L-alanine => ADP + H+ + phosphate + UDP-N-acetylmuramoyl-L-alanyl-D-glutamate in the cytosol. UDP-N-acetylmuramoyl-L-alanyl-D-glutamate synthetase (EC 6.3.2.9), encoded by 552398.3.peg.953.
- meso-2,6-Diaminoheptanedioate + ATP + UDP-N-acetylmuramoyl-L-alanyl-D-glutamate => ADP + H+ + phosphate + UDP-N-acetylmuramoyl-L-alanyl-D-gamma-glutamyl-meso-2,6-diaminopimelate in the cytosol. UDP-N-acetylmuramoyl-L-alanyl-D-glutamyl-meso-2,6-diaminopimelate synthetase (EC 6.3.2.13), encoded by 552398.3.peg.1792 or 552398.3.peg.2547.
- D-Alanyl-D-alanine + ATP + UDP-N-acetylmuramoyl-L-alanyl-D-gamma-glutamyl-meso-2,6-diaminopimelate => ADP + H+ + phosphate + UDP-N-acetylmuramoyl-L-alanyl-D-glutamyl-meso-2,6-diaminopimeloyl-D-alanyl-D-alanine in the cytosol. UDP-N-acetylmuramoyl-L-alanyl-D-glutamyl-meso-2,6-diaminopimeloyl-D-alanyl-D-alanine synthetase (EC 6.3.2.10), encoded by 552398.3.peg.762.
- Undecaprenyl phosphate + UDP-N-acetylmuramoyl-L-alanyl-D-glutamyl-meso-2,6-diaminopimeloyl-D-alanyl-D-alanine => Undecaprenyl-diphospho-N-acetylmuramoyl-L-alanyl-D-glutamyl-meso-2,6-diaminopimeloyl-D-alanyl-D-alanine + UMP in the cytosol. phospho-N-acetylmuramoyl-pentapeptide-transferase (meso-2,6-diaminopimelate) (EC 2.7.8.13), encoded by 552398.3.peg.1793.
- UDP-N-acetyl-alpha-D-glucosamine(2-) + Undecaprenyl-diphospho-N-acetylmuramoyl-L-alanyl-D-glutamyl-meso-2,6-diaminopimeloyl-D-alanyl-D-alanine => H+ + Undecaprenyl-diphospho-N-acetylmuramoyl-(N-acetylglucosamine)-L-ala-D-glu-meso-2,6-diaminopimeloyl-D-ala-D-ala + UDP in the cytosol. UDP-N-acetylglucosamine-N-acetylmuramyl-(pentapeptide)pyrophosphoryl-undecaprenol N-acetylglucosamine transferase (EC 2.4.1.227), encoded by 552398.3.peg.1795.
- ATP + Ammonium + Undecaprenyl-diphospho-N-acetylmuramoyl-(N-acetylglucosamine)-L-ala-D-glu-meso-2,6-diaminopimeloyl-D-ala-D-ala => ADP + H+ + phosphate + Undecaprenyl-diphospho-N-acetylmuramoyl-(N-acetylglucosamine)-L-alanyl-D-glutaminyl-meso-2,6-diaminopimeloyl-D-alanyl-D-alanine in the cytosol. glutamine synthetase (uaagmda) (EC 6.3.1.2), encoded by 552398.3.peg.469.
- Peptidoglycan polymer (n-1 subunits) + H+ + Undecaprenyl-diphospho-N-acetylmuramoyl-(N-acetylglucosamine)-L-ala-D-glu-meso-2,6-diaminopimeloyl-D-ala-D-ala => Peptidoglycan polymer (n subunits) + CO2 + Undecaprenyl diphosphate in the cytosol. Peptidoglycan subunit synthesis, encoded by 552398.3.peg.1700.
- H2O + Undecaprenyl diphosphate => H+ + phosphate + Undecaprenyl phosphate in the cytosol. undecaprenyl-diphosphatase, encoded by 552398.3.peg.475.
- UDP-N-acetyl-alpha-D-glucosamine(2-) + Undecaprenyl phosphate => UMP + Undecaprenyl diphospho N-acetyl-glucosamine in the cytosol. UDP-N-acetylglucosamine:undecaprenylphosphate N-acetylglucosamine -1-phosphate transferase, encoded by 552398.3.peg.1107.
- UDP-N-acetylmuramoyl-L-alanyl-gamma-D-glutamyl-L-lysyl-D-alanyl-D-alanine + Undecaprenyl phosphate => Undecaprenyl-diphospho-N-acetylmuramoyl-L-alanyl-gamma-D-glutamyl-L-lysyl-D-alanyl-D-alanine + UMP in the cytosol. phospho-N-acetylmuramoyl-pentapeptide-transferase (gamma-glutamate) (EC 2.7.8.13), encoded by 552398.3.peg.1793.
- Undecaprenyl-diphospho-N-acetylmuramoyl-L-alanyl-gamma-D-glutamyl-L-lysyl-D-alanyl-D-alanine + UDP-N-acetyl-alpha-D-glucosamine(2-) => H+ + Undecaprenyl-diphospho-N-acetylmuramoyl-(N-acetylglucosamine)-L-alanyl-gamma-D-glutamyl-L-lysyl-D-alanyl-D-alanine + UDP in the cytosol. UDP-N-acetylglucosamine-N-acetylmuramyl-(pentapeptide)pyrophosphoryl-undecaprenol N-acetylglucosamine transferase (EC 2.4.1.227), encoded by 552398.3.peg.1795.
- ATP + Ammonium + Undecaprenyl-diphospho-N-acetylmuramoyl-(N-acetylglucosamine)-L-alanyl-gamma-D-glutamyl-L-lysyl-D-alanyl-D-alanine => ADP + H+ + phosphate + Undecaprenyl-diphospho-N-acetylmuramoyl-(N-acetylglucosamine)-L-alanyl-D-isoglutaminyl-L-lysyl-D-alanyl-D-alanine in the cytosol. glutamine synthetase (uaaGgla) (EC 6.3.1.2, 6.3.5.-), encoded by 552398.3.peg.469.
- Farnesyl diphosphate + 8 Isopentenyl diphosphate => 8 Diphosphate + Undecaprenyl diphosphate in the cytosol. Undecaprenyl diphosphate synthase (EC 2.5.1, 2.5.1.31, 2.5.1.), no gene assigned.
- 2-Octaprenyl-6-methoxy-1,4-benzoquinone + S-Adenosyl-L-methionine => 2-Octaprenyl-3-methyl-6-methoxy-1,4-benzoquinone + S-Adenosyl-L-homocysteine + H+ in the cytosol. URFGTT (EC 2.1.1.163, 2.1.1.201), encoded by 552398.3.peg.616.

Genes: 552398.3.peg.1107, 552398.3.peg.2099, 552398.3.peg.469, 552398.3.peg.1210, 552398.3.peg.453, 552398.3.peg.1793, 552398.3.peg.1700, 552398.3.peg.2098, 552398.3.peg.2275, 552398.3.peg.1792, 552398.3.peg.2547, 552398.3.peg.1795, 552398.3.peg.953, 552398.3.peg.428, 552398.3.peg.1201, 552398.3.peg.475, 552398.3.peg.762, 552398.3.peg.616